One subsystem of AGORA2 Sarcina nov ERR1022371, a genome-scale metabolic model of Sarcina nov ERR1022371, version 2.01: 4 reactions and 8 genes.

1. Alanyl Aminopeptidase (Cys-Gly), EC 3.4.11.1, 3.4.11.2, 3.4.11.23, 3.4.13.-, 3.4.13.18
   L-cysteinylglycine + Water -> L-cysteine + Glycine  (cytosol)
   Genes: (ERR1022371.contigs.RAST.CDS.1362 or ERR1022371.contigs.RAST.CDS.559) or ERR1022371.contigs.RAST.CDS.1650 or ERR1022371.contigs.RAST.CDS.2844 or ERR1022371.contigs.RAST.CDS.1967 or ERR1022371.contigs.RAST.CDS.367

2. Gamma-Glutamylcysteine Synthetase, EC 6.3.2.2
   ATP + L-cysteine + L-glutamate -> ADP + gamma-L-Glutamyl-L-cysteine + proton + hydrogenphosphate  (cytosol)
   Genes: ERR1022371.contigs.RAST.CDS.2237

3. Glutathione Synthetase, EC 6.3.2.3
   ATP + gamma-L-Glutamyl-L-cysteine + Glycine -> ADP + Reduced glutathione + proton + hydrogenphosphate  (cytosol)
   Genes: ERR1022371.contigs.RAST.CDS.2237

4. Glutathione Peroxidase, EC 1.11.1.9
   2 Reduced glutathione + Hydrogen peroxide -> Oxidized glutathione + 2 Water  (cytosol)
   Genes: ERR1022371.contigs.RAST.CDS.2615

Subsystem: Glutathione metabolism